A KEGG organism pathway
Organism: Verminephrobacter eiseniae (Prokaryotes > Bacteria > Betaproteobacteria > Verminephrobacter) (part 3 of 9)
Derived from the reference map by orthology, which does not show that the pathway is active here.

[Reaction sequence 18]
(5) Indoleglycerol phosphate <=> L-Tryptophan. L-Serine + Indoleglycerol phosphate <=> L-Tryptophan + D-Glyceraldehyde 3-phosphate + H2O (R02722, EC 4.2.1.20). Catalysed by tryptophan synthase alpha chain: Veis_4867; tryptophan synthase beta chain: Veis_4868; tryptophan synthase beta chain: Veis_1286.

[Reaction sequence 19]
(1) L-Glutamate <=> N-Acetyl-L-glutamate. Acetyl-CoA + L-Glutamate <=> CoA + N-Acetyl-L-glutamate (R00259, EC 2.3.1.1). Catalysed by glutamate N-acetyltransferase / amino-acid N-acetyltransferase: Veis_3927; amino-acid N-acetyltransferase: Veis_0871.
(2) N-Acetyl-L-glutamate <=> N-Acetyl-L-glutamate 5-phosphate. ATP + N-Acetyl-L-glutamate <=> ADP + N-Acetyl-L-glutamate 5-phosphate (R02649, EC 2.7.2.8). Catalysed by acetylglutamate kinase: Veis_1226.
(3) N-Acetyl-L-glutamate 5-phosphate <=> N-Acetyl-L-glutamate 5-semialdehyde. N-Acetyl-L-glutamate 5-semialdehyde + Orthophosphate + NADP+ <=> N-Acetyl-L-glutamate 5-phosphate + NADPH + H+ (R03443, EC 1.2.1.38). Catalysed by N-acetyl-gamma-glutamyl-phosphate reductase: Veis_1060, Veis_2731.
(4) N-Acetyl-L-glutamate 5-semialdehyde <=> N-Acetylornithine. N-Acetylornithine + 2-Oxoglutarate <=> N-Acetyl-L-glutamate 5-semialdehyde + L-Glutamate (R02283, EC 2.6.1.11). Catalysed by acetylornithine/N-succinyldiaminopimelate aminotransferase: Veis_1901.
(5) N-Acetylornithine <=> L-Ornithine. N-Acetylornithine + H2O <=> Acetate + L-Ornithine (R00669, EC 3.5.1.16). Catalysed by acetylornithine deacetylase: Veis_0268, Veis_0744. Alternatively: N-Acetylornithine + L-Glutamate <=> L-Ornithine + N-Acetyl-L-glutamate (R02282, EC 2.3.1.35). Catalysed by glutamate N-acetyltransferase / amino-acid N-acetyltransferase: Veis_3927.

[Reaction sequence 20]
(1) Uracil <=> 5,6-Dihydrouracil. 5,6-Dihydrouracil + NAD+ <=> Uracil + NADH + H+ (R00977, EC 1.3.1.1). Catalysed by dihydropyrimidine dehydrogenase (NAD+) subunit PreT: Veis_4152; dihydropyrimidine dehydrogenase (NAD+) subunit PreA: Veis_4151.
(2) 5,6-Dihydrouracil <=> 3-Ureidopropionate. 5,6-Dihydrouracil + H2O <=> 3-Ureidopropionate (R02269, EC 3.5.2.2). Catalysed by dihydropyrimidinase: Veis_0725, Veis_4149.
(3) 3-Ureidopropionate <=> beta-Alanine. 3-Ureidopropionate + H2O <=> beta-Alanine + CO2 + Ammonia (R00905, EC 3.5.1.6). Catalysed by beta-ureidopropionase / N-carbamoyl-L-amino-acid hydrolase: Veis_1247, Veis_4148, Veis_4389.
(4) New starting compound: Thymine <=> (R)-5,6-Dihydrothymine. (R)-5,6-Dihydrothymine + NAD+ <=> Thymine + NADH + H+ (R11026, EC 1.3.1.1). Catalysed by dihydropyrimidine dehydrogenase (NAD+) subunit PreT: Veis_4152; dihydropyrimidine dehydrogenase (NAD+) subunit PreA: Veis_4151.
(5) (R)-5,6-Dihydrothymine <=> (R)-3-Ureidoisobutyrate. (R)-5,6-Dihydrothymine + H2O <=> (R)-3-Ureidoisobutyrate (R03055, EC 3.5.2.2). Catalysed by dihydropyrimidinase: Veis_0725, Veis_4149.
(6) (R)-3-Ureidoisobutyrate <=> (R)-3-Amino-2-methylpropanoate. (R)-3-Ureidoisobutyrate + H2O <=> (R)-3-Amino-2-methylpropanoate + CO2 + Ammonia (R04666, EC 3.5.1.6). Catalysed by beta-ureidopropionase / N-carbamoyl-L-amino-acid hydrolase: Veis_1247, Veis_4148, Veis_4389.

[Reaction sequence 21]
(1) Acetyl-CoA + Oxaloacetate <=> Citrate. Reaction R00351 (Veis_1400, Veis_2009, Veis_4350, Veis_4677, Veis_4451), as in step 1 of reaction sequence 5.
(2) Citrate <=> cis-Aconitate. Reaction R01325 (Veis_1342, Veis_4358), as in step 2 of reaction sequence 5.
(3) cis-Aconitate <=> Isocitrate. Reaction R01900 (Veis_1342, Veis_4358), as in step 2 of reaction sequence 5.
(4) Isocitrate <=> Glyoxylate. Isocitrate <=> Succinate + Glyoxylate (R00479, EC 4.1.3.1). Catalysed by isocitrate/methylisocitrate lyase: Veis_3088.
(5) Acetyl-CoA + Glyoxylate <=> (S)-Malate. (S)-Malate + CoA <=> Acetyl-CoA + H2O + Glyoxylate (R00472, EC 2.3.3.9). Catalysed by malate synthase: Veis_1635.
(6) (S)-Malate <=> Oxaloacetate. Reaction R00342 (Veis_4356), as in step 10 of reaction sequence 5.

[Reaction sequence 22]
(1) Glycerone phosphate <=> D-Glyceraldehyde 3-phosphate. D-Glyceraldehyde 3-phosphate <=> Glycerone phosphate (R01015, EC 5.3.1.1). Catalysed by triosephosphate isomerase (TIM): Veis_2815.
(2) D-Glyceraldehyde 3-phosphate <=> 3-Phospho-D-glyceroyl phosphate. D-Glyceraldehyde 3-phosphate + Orthophosphate + NAD+ <=> 3-Phospho-D-glyceroyl phosphate + NADH + H+ (R01061, EC 1.2.1.12). Catalysed by glyceraldehyde 3-phosphate dehydrogenase (phosphorylating): Veis_0191.
(3) 3-Phospho-D-glyceroyl phosphate <=> 3-Phospho-D-glycerate. ATP + 3-Phospho-D-glycerate <=> ADP + 3-Phospho-D-glyceroyl phosphate (R01512, EC 2.7.2.3). Catalysed by phosphoglycerate kinase: Veis_4078.
(4) 3-Phospho-D-glycerate <=> 2-Phospho-D-glycerate. 2-Phospho-D-glycerate <=> 3-Phospho-D-glycerate (R01518, EC 5.4.2.11). Catalysed by 2,3-bisphosphoglycerate-dependent phosphoglycerate mutase: Veis_0036; 2,3-bisphosphoglycerate-dependent phosphoglycerate mutase: Veis_1461, Veis_1484.
(5) 2-Phospho-D-glycerate <=> Phosphoenolpyruvate. 2-Phospho-D-glycerate <=> Phosphoenolpyruvate + H2O (R00658, EC 4.2.1.11). Catalysed by enolase 1/2/3: Veis_2650, Veis_2870.
(6) Phosphoenolpyruvate <=> Pyruvate. ATP + Pyruvate <=> ADP + Phosphoenolpyruvate (R00200, EC 2.7.1.40). Catalysed by pyruvate kinase: Veis_0196.

[Reaction sequence 23]
(1) L-Aspartate <=> 4-Phospho-L-aspartate. Reaction R00480 (Veis_4940), as in step 1 of reaction sequence 9.
(2) 4-Phospho-L-aspartate <=> L-Aspartate 4-semialdehyde. Reaction R02291 (Veis_4872), as in step 2 of reaction sequence 9.
(3) L-Aspartate 4-semialdehyde <=> L-Homoserine. L-Homoserine + NAD+ <=> L-Aspartate 4-semialdehyde + NADH + H+ (R01773, EC 1.1.1.3). Catalysed by homoserine dehydrogenase: Veis_2663. Alternatively: L-Homoserine + NADP+ <=> L-Aspartate 4-semialdehyde + NADPH + H+ (R01775, EC 1.1.1.3). Catalysed by homoserine dehydrogenase: Veis_2663.
(4) L-Homoserine <=> O-Phospho-L-homoserine. ATP + L-Homoserine <=> ADP + O-Phospho-L-homoserine (R01771, EC 2.7.1.39). Catalysed by homoserine kinase type II: Veis_1843.
(5) O-Phospho-L-homoserine <=> L-Threonine. O-Phospho-L-homoserine + H2O <=> L-Threonine + Orthophosphate (R01466, EC 4.2.3.1). Catalysed by threonine synthase: Veis_2664.

[Reaction sequence 24]
(1) UDP <=> dUDP. Reaction R02018 (Veis_1496, Veis_5007, Veis_1495), as in step 7 of reaction sequence 12.
(2) dUDP <=> dUTP. Reaction R02331 (Veis_0084), as in step 8 of reaction sequence 12.
(3) dUTP <=> dUMP. dUTP + H2O <=> dUMP + Diphosphate (R02100, EC 3.6.1.23). Catalysed by dUTP diphosphatase: Veis_2655.
(4) dUMP <=> dTMP. dUMP + 5,10-Methylenetetrahydrofolate <=> Dihydrofolate + dTMP (R02101, EC 2.1.1.45). Catalysed by thymidylate synthase: Veis_3172.
(5) dTMP <=> dTDP. ATP + dTMP <=> ADP + dTDP (R02094, EC 2.7.4.9). Catalysed by dTMP kinase: Veis_1005.
(6) dTDP <=> dTTP. ATP + dTDP <=> ADP + dTTP (R02093, EC 2.7.4.6). Catalysed by nucleoside-diphosphate kinase: Veis_0084.

[Reaction sequence 25 (genes listed for only part of it)]
(1) AMP <=> IMP. Reaction R00181. No gene is listed for this step.
(2) IMP <=> Inosine. IMP + H2O <=> Inosine + Orthophosphate (R01126, EC 3.1.3.5). Catalysed by 5'-nucleotidase: Veis_1630; 5'/3'-nucleotidase: Veis_0090.
(3) From the substrate of step 1: AMP <=> Adenosine. AMP + H2O <=> Adenosine + Orthophosphate (R00183, EC 3.1.3.5). Catalysed by 5'-nucleotidase: Veis_1630; 5'/3'-nucleotidase: Veis_0090.
(4) Adenosine <=> Inosine. Adenosine + H2O <=> Inosine + Ammonia (R01560, EC 3.5.4.4). Catalysed by purine-nucleoside/S-methyl-5'-thioadenosine phosphorylase / adenosine deaminase: Veis_3820.
(5) Inosine <=> Hypoxanthine. Inosine + Orthophosphate <=> Hypoxanthine + alpha-D-Ribose 1-phosphate (R01863, EC 2.4.2.1). Catalysed by purine-nucleoside/S-methyl-5'-thioadenosine phosphorylase / adenosine deaminase: Veis_3820.
(6) Hypoxanthine <=> Xanthine. Hypoxanthine + NAD+ + H2O <=> Xanthine + NADH + H+ (R01768, EC 1.17.1.4). Catalysed by xanthine dehydrogenase small subunit: Veis_5002; xanthine dehydrogenase large subunit: Veis_5001.
(7) Xanthine <=> Urate. Xanthine + NAD+ + H2O <=> Urate + NADH + H+ (R02103, EC 1.17.1.4). Catalysed by xanthine dehydrogenase small subunit: Veis_5002; xanthine dehydrogenase large subunit: Veis_5001.

[Reaction sequence 26]
(1) IMP <=> Xanthosine 5'-phosphate. IMP + NAD+ + H2O <=> Xanthosine 5'-phosphate + NADH + H+ (R01130, EC 1.1.1.205). Catalysed by IMP dehydrogenase: Veis_1246.
(2) Xanthosine 5'-phosphate <=> GMP. ATP + Xanthosine 5'-phosphate + Ammonia <=> AMP + Diphosphate + GMP (R01230, EC 6.3.5.2). Catalysed by GMP synthase (glutamine-hydrolysing): Veis_1245. Alternatively: ATP + Xanthosine 5'-phosphate + L-Glutamine + H2O <=> AMP + Diphosphate + GMP + L-Glutamate (R01231, EC 6.3.5.2). Catalysed by GMP synthase (glutamine-hydrolysing): Veis_1245.
(3) GMP <=> GDP. ATP + GMP <=> ADP + GDP (R00332, EC 2.7.4.8). Catalysed by guanylate kinase: Veis_4218.
(4) GDP <=> GTP. ATP + GDP <=> ADP + GTP (R00330, EC 2.7.4.6). Catalysed by nucleoside-diphosphate kinase: Veis_0084.

[Reaction sequence 27]
(1) UMP <=> UDP. ATP + UMP <=> ADP + UDP (R00158, EC 2.7.4.22). Catalysed by uridylate kinase: Veis_1440.
(2) UDP <=> UTP. ATP + UDP <=> ADP + UTP (R00156, EC 2.7.4.6). Catalysed by nucleoside-diphosphate kinase: Veis_0084.
(3) UTP <=> CTP. ATP + UTP + Ammonia <=> ADP + Orthophosphate + CTP (R00571, EC 6.3.4.2). Catalysed by CTP synthase: Veis_2653. Alternatively: ATP + UTP + L-Glutamine + H2O <=> ADP + Orthophosphate + CTP + L-Glutamate (R00573, EC 6.3.4.2). Catalysed by CTP synthase: Veis_2653.
(4) CTP <=> CDP. ATP + CDP <=> ADP + CTP (R00570, EC 2.7.4.6). Catalysed by nucleoside-diphosphate kinase: Veis_0084.

[Reaction sequence 28]
(1) L-Histidine <=> Urocanate. L-Histidine <=> Urocanate + Ammonia (R01168, EC 4.3.1.3). Catalysed by histidine ammonia-lyase: Veis_3645.
(2) Urocanate <=> 4-Imidazolone-5-propanoate. 4-Imidazolone-5-propanoate <=> Urocanate + H2O (R02914, EC 4.2.1.49). Catalysed by urocanate hydratase: Veis_3646.
(3) 4-Imidazolone-5-propanoate <=> N-Formimino-L-glutamate. 4-Imidazolone-5-propanoate + H2O <=> N-Formimino-L-glutamate (R02288, EC 3.5.2.7). Catalysed by imidazolonepropionase: Veis_3648.
(4) N-Formimino-L-glutamate <=> N-Formyl-L-glutamate. N-Formimino-L-glutamate + H2O <=> N-Formyl-L-glutamate + Ammonia (R02286, EC 3.5.3.13). Catalysed by formimidoylglutamate deiminase: Veis_3649.
(5) N-Formyl-L-glutamate <=> L-Glutamate. N-Formyl-L-glutamate + H2O <=> Formate + L-Glutamate (R00525, EC 3.5.1.68). Catalysed by N-formylglutamate deformylase: Veis_3650, Veis_4694.

[Reaction sequence 29]
(1) D-Fructose 6-phosphate + D-Glyceraldehyde 3-phosphate <=> D-Erythrose 4-phosphate + D-Xylulose 5-phosphate (R01067, EC 2.2.1.1). Catalysed by transketolase: Veis_0192, Veis_0900, Veis_0901.
(2) D-Erythrose 4-phosphate + D-Fructose 6-phosphate <=> Sedoheptulose 7-phosphate + D-Glyceraldehyde 3-phosphate. Sedoheptulose 7-phosphate + D-Glyceraldehyde 3-phosphate <=> D-Erythrose 4-phosphate + D-Fructose 6-phosphate (R08575, EC 2.2.1.2). Catalysed by transaldolase: Veis_1779.
(3) Sedoheptulose 7-phosphate + D-Glyceraldehyde 3-phosphate <=> D-Ribose 5-phosphate + D-Xylulose 5-phosphate (R01641, EC 2.2.1.1). Catalysed by transketolase: Veis_0192, Veis_0900, Veis_0901.
(4) D-Xylulose 5-phosphate <=> D-Ribulose 5-phosphate. D-Ribulose 5-phosphate <=> D-Xylulose 5-phosphate (R01529, EC 5.1.3.1). Catalysed by ribulose-phosphate 3-epimerase: Veis_0587.
(5) D-Ribulose 5-phosphate <=> D-Ribose 5-phosphate. D-Ribose 5-phosphate <=> D-Ribulose 5-phosphate (R01056, EC 5.3.1.6). Catalysed by ribose 5-phosphate isomerase A: Veis_1934; ribose 5-phosphate isomerase B: Veis_2042.

[Reaction sequence 30]
(1) Pantothenate <=> D-4'-Phosphopantothenate. ATP + Pantothenate <=> ADP + D-4'-Phosphopantothenate (R03018, EC 2.7.1.33). Catalysed by type III pantothenate kinase: Veis_2168.
(2) D-4'-Phosphopantothenate <=> (R)-4'-Phosphopantothenoyl-L-cysteine. CTP + D-4'-Phosphopantothenate + L-Cysteine <=> CMP + Diphosphate + (R)-4'-Phosphopantothenoyl-L-cysteine (R04231, EC 6.3.2.5). Catalysed by phosphopantothenoylcysteine decarboxylase / phosphopantothenate---cysteine ligase: Veis_2654.
(3) (R)-4'-Phosphopantothenoyl-L-cysteine <=> Pantetheine 4'-phosphate. (R)-4'-Phosphopantothenoyl-L-cysteine <=> Pantetheine 4'-phosphate + CO2 (R03269, EC 4.1.1.36). Catalysed by phosphopantothenoylcysteine decarboxylase / phosphopantothenate---cysteine ligase: Veis_2654.
(4) Pantetheine 4'-phosphate <=> Dephospho-CoA. ATP + Pantetheine 4'-phosphate <=> Diphosphate + Dephospho-CoA (R03035, EC 2.7.7.3). Catalysed by pantetheine-phosphate adenylyltransferase: Veis_4765.
(5) Dephospho-CoA <=> CoA. ATP + Dephospho-CoA <=> ADP + CoA (R00130, EC 2.7.1.24). Catalysed by dephospho-CoA kinase: Veis_3922.

[Reaction sequence 31]
(1) D-Galactonate <=> 2-Dehydro-3-deoxy-D-galactonate. D-Galactonate <=> 2-Dehydro-3-deoxy-D-galactonate + H2O (R03033, EC 4.2.1.6). Catalysed by galactonate dehydratase: Veis_2909, Veis_3772.
(2) 2-Dehydro-3-deoxy-D-galactonate <=> 2-Dehydro-3-deoxy-6-phospho-D-galactonate. ATP + 2-Dehydro-3-deoxy-D-galactonate <=> ADP + 2-Dehydro-3-deoxy-6-phospho-D-galactonate (R03387, EC 2.7.1.58). Catalysed by 2-dehydro-3-deoxygalactonokinase: Veis_3778.
(3) 2-Dehydro-3-deoxy-6-phospho-D-galactonate <=> D-Glyceraldehyde 3-phosphate. 2-Dehydro-3-deoxy-6-phospho-D-galactonate <=> Pyruvate + D-Glyceraldehyde 3-phosphate (R01064, EC 4.1.2.21). Catalysed by 2-dehydro-3-deoxyphosphogalactonate aldolase: Veis_3773.
(4) D-Glyceraldehyde 3-phosphate <=> 3-Phospho-D-glyceroyl phosphate. Reaction R01061 (Veis_0191), as in step 2 of reaction sequence 22.
(5) 3-Phospho-D-glyceroyl phosphate <=> 3-Phospho-D-glycerate. Reaction R01512 (Veis_4078), as in step 3 of reaction sequence 22.

[Reaction sequence 32]
(1) GTP <=> (8S)-3',8-Cyclo-7,8-dihydroguanosine 5'-triphosphate. GTP + S-Adenosyl-L-methionine + Reduced acceptor <=> (8S)-3',8-Cyclo-7,8-dihydroguanosine 5'-triphosphate + 5'-Deoxyadenosine + L-Methionine + Acceptor (R09394, EC 4.1.99.22). Catalysed by GTP 3',8-cyclase: Veis_0774.
(2) (8S)-3',8-Cyclo-7,8-dihydroguanosine 5'-triphosphate <=> Precursor Z. (8S)-3',8-Cyclo-7,8-dihydroguanosine 5'-triphosphate + H2O <=> Precursor Z + Diphosphate (R11372, EC 4.6.1.17). Catalysed by cyclic pyranopterin monophosphate synthase: Veis_0390.
(3) Precursor Z <=> Molybdopterin. Precursor Z + 2 Thiocarboxy-[sulfur-carrier protein] <=> Molybdopterin + 2 Sulfur-carrier protein (R09395, EC 2.8.1.12). Catalysed by molybdopterin synthase catalytic subunit: Veis_3627.
(4) Molybdopterin <=> Adenylated molybdopterin. ATP + Molybdopterin <=> Diphosphate + Adenylated molybdopterin (R09726, EC 2.7.7.75). Catalysed by molybdopterin adenylyltransferase: Veis_4259.
(5) Adenylated molybdopterin <=> Molybdoenzyme molybdenum cofactor. Adenylated molybdopterin + Molybdate <=> Molybdoenzyme molybdenum cofactor + AMP + H2O (R09735, EC 2.10.1.1). Catalysed by molybdopterin molybdotransferase: Veis_0776, Veis_2666.

[Reaction sequence 33]
(1) IMP <=> N6-(1,2-Dicarboxyethyl)-AMP. GTP + IMP + L-Aspartate <=> GDP + Orthophosphate + N6-(1,2-Dicarboxyethyl)-AMP (R01135, EC 6.3.4.4). Catalysed by adenylosuccinate synthase: Veis_3162.
(2) N6-(1,2-Dicarboxyethyl)-AMP <=> AMP. N6-(1,2-Dicarboxyethyl)-AMP <=> Fumarate + AMP (R01083, EC 4.3.2.2). Catalysed by adenylosuccinate lyase: Veis_1158.
(3) AMP <=> ADP. ATP + AMP <=> 2 ADP (R00127, EC 2.7.4.3). Catalysed by adenylate kinase: Veis_4895.
(4) ADP <=> ATP. ATP + NDP <=> ADP + Nucleoside triphosphate (R00331, EC 2.7.4.6). Catalysed by nucleoside-diphosphate kinase: Veis_0084.

[Reaction sequence 34]
(1) D-Ribulose 5-phosphate <=> D-Arabinose 5-phosphate. D-Arabinose 5-phosphate <=> D-Ribulose 5-phosphate (R01530, EC 5.3.1.13). Catalysed by arabinose-5-phosphate isomerase: Veis_0154.
(2) D-Arabinose 5-phosphate <=> 3-Deoxy-D-manno-octulosonate 8-phosphate. 3-Deoxy-D-manno-octulosonate 8-phosphate + Orthophosphate <=> Phosphoenolpyruvate + D-Arabinose 5-phosphate + H2O (R03254, EC 2.5.1.55). Catalysed by 2-dehydro-3-deoxyphosphooctonate aldolase (KDO 8-P synthase): Veis_2652.
(3) 3-Deoxy-D-manno-octulosonate 8-phosphate <=> 3-Deoxy-D-manno-octulosonate. 3-Deoxy-D-manno-octulosonate 8-phosphate + H2O <=> 3-Deoxy-D-manno-octulosonate + Orthophosphate (R03350, EC 3.1.3.45). Catalysed by 3-deoxy-D-manno-octulosonate 8-phosphate phosphatase (KDO 8-P phosphatase): Veis_0153.
(4) 3-Deoxy-D-manno-octulosonate <=> CMP-3-deoxy-D-manno-octulosonate. CTP + 3-Deoxy-D-manno-octulosonate <=> Diphosphate + CMP-3-deoxy-D-manno-octulosonate (R03351, EC 2.7.7.38). Catalysed by 3-deoxy-manno-octulosonate cytidylyltransferase (CMP-KDO synthetase): Veis_4894.

[Reaction sequence 35]
(1) Glycine + Lipoylprotein <=> [Protein]-S8-aminomethyldihydrolipoyllysine + CO2 (R03425, EC 1.4.4.2). Catalysed by glycine cleavage system P protein (glycine dehydrogenase): Veis_3959; glycine cleavage system P protein (glycine dehydrogenase) subunit 1: Veis_2459; glycine cleavage system P protein (glycine dehydrogenase) subunit 2: Veis_2458.
(2) [Protein]-S8-aminomethyldihydrolipoyllysine + Tetrahydrofolate <=> Dihydrolipoylprotein + 5,10-Methylenetetrahydrofolate + Ammonia (R04125, EC 2.1.2.10). Catalysed by glycine cleavage system T protein (aminomethyltransferase): Veis_3957.
(3) Dihydrolipoylprotein <=> Lipoylprotein. Dihydrolipoylprotein + NAD+ <=> Lipoylprotein + NADH + H+ (R03815, EC 1.8.1.4). Catalysed by dihydrolipoyl dehydrogenase: Veis_1917, Veis_3977.
(4) From the substrate of step 2: Glycine + Tetrahydrofolate <=> Ammonia + 5,10-Methylenetetrahydrofolate. Glycine + Tetrahydrofolate + NAD+ <=> 5,10-Methylenetetrahydrofolate + Ammonia + CO2 + NADH + H+ (R01221, EC 1.4.1.27). Catalysed by glycine cleavage system P protein (glycine dehydrogenase): Veis_3959; glycine cleavage system P protein (glycine dehydrogenase) subunit 1: Veis_2459; glycine cleavage system P protein (glycine dehydrogenase) subunit 2: Veis_2458; dihydrolipoyl dehydrogenase: Veis_1917, Veis_3977; glycine cleavage system T protein (aminomethyltransferase): Veis_3957; glycine cleavage system H protein: Veis_3958.

[Reaction sequence 36]
(1) 3-Methyl-2-oxobutanoic acid + Acetyl-CoA <=> alpha-Isopropylmalate. alpha-Isopropylmalate + CoA <=> Acetyl-CoA + 3-Methyl-2-oxobutanoic acid + H2O (R01213, EC 2.3.3.13). Catalysed by 2-isopropylmalate synthase: Veis_3626.
(2) alpha-Isopropylmalate => (2R,3S)-3-Isopropylmalate. alpha-Isopropylmalate <=> 2-Isopropylmaleate + H2O (R03968, EC 4.2.1.33). Catalysed by 3-isopropylmalate/(R)-2-methylmalate dehydratase large subunit: Veis_1049, Veis_1910, Veis_4653; 3-isopropylmalate/(R)-2-methylmalate dehydratase small subunit: Veis_1048, Veis_1911, Veis_4656. Then: (2R,3S)-3-Isopropylmalate <=> 2-Isopropylmaleate + H2O (R04001, EC 4.2.1.33). Catalysed by 3-isopropylmalate/(R)-2-methylmalate dehydratase large subunit: Veis_1049, Veis_1910, Veis_4653; 3-isopropylmalate/(R)-2-methylmalate dehydratase small subunit: Veis_1048, Veis_1911, Veis_4656.
(3) (2R,3S)-3-Isopropylmalate <=> 4-Methyl-2-oxopentanoate. (2R,3S)-3-Isopropylmalate + NAD+ <=> (2S)-2-Isopropyl-3-oxosuccinate + NADH + H+ (R04426, EC 1.1.1.85). Catalysed by 3-isopropylmalate dehydrogenase: Veis_1047, Veis_1349. Then: 4-Methyl-2-oxopentanoate + CO2 <=> (2S)-2-Isopropyl-3-oxosuccinate (R01652). Non-enzymatic.

[Reaction sequence 37 (genes listed for only part of it)]
(1) Acetyl-CoA <=> Malonyl-CoA. ATP + Acetyl-CoA + HCO3- <=> ADP + Orthophosphate + Malonyl-CoA (R00742, EC 6.4.1.2). Catalysed by acetyl-CoA carboxylase, biotin carboxylase subunit: Veis_1490, Veis_4579; acetyl-CoA carboxylase carboxyl transferase subunit alpha: Veis_4938; acetyl-CoA carboxylase carboxyl transferase subunit beta: Veis_4866; acetyl-CoA carboxylase biotin carboxyl carrier protein: Veis_1489, Veis_4578.
(2) Malonyl-CoA <=> Malonyl-[acyl-carrier protein]. Malonyl-CoA + Acyl-carrier protein <=> CoA + Malonyl-[acyl-carrier protein] (R01626, EC 2.3.1.39). Catalysed by [acyl-carrier-protein] S-malonyltransferase: Veis_2546, Veis_2890, Veis_3251.
(3) From the substrate of step 1: Acetyl-CoA <=> Acetyl-[acyl-carrier protein]. Reaction R01624. No gene is listed for this step.
(4) Acetyl-[acyl-carrier protein] + Malonyl-[acyl-carrier protein] <=> Acetoacetyl-[acp]. Reaction R04355 (Veis_2160, Veis_3248), as in step 1 of reaction sequence 1.
Alternative to steps 3-4: Acetyl-CoA + Malonyl-[acyl-carrier protein] <=> Acetoacetyl-[acp]. Acetyl-CoA + Malonyl-[acyl-carrier protein] <=> Acetoacetyl-[acp] + CoA + CO2 (R10707, EC 2.3.1.180). Catalysed by 3-oxoacyl-[acyl-carrier-protein] synthase III: Veis_3252.

[Reaction sequence 38]
(1) D-Glucose 1-phosphate <=> dTDP-glucose. dTTP + D-Glucose 1-phosphate <=> Diphosphate + dTDP-glucose (R02328, EC 2.7.7.24). Catalysed by glucose-1-phosphate thymidylyltransferase: Veis_0696.
(2) dTDP-glucose <=> dTDP-4-oxo-6-deoxy-D-glucose. dTDP-glucose <=> dTDP-4-oxo-6-deoxy-D-glucose + H2O (R06513, EC 4.2.1.46). Catalysed by dTDP-glucose 4,6-dehydratase: Veis_0698.
(3) dTDP-4-oxo-6-deoxy-D-glucose <=> dTDP-4-dehydro-beta-L-rhamnose (R06514, EC 5.1.3.13). Catalysed by dTDP-4-dehydrorhamnose 3,5-epimerase: Veis_0695, Veis_4418.
(4) dTDP-4-dehydro-beta-L-rhamnose <=> dTDP-L-rhamnose. dTDP-L-rhamnose + NADP+ <=> dTDP-4-dehydro-beta-L-rhamnose + NADPH + H+ (R02777, EC 1.1.1.133). Catalysed by dTDP-4-dehydrorhamnose reductase: Veis_0697.

[Reaction sequence 39]
(1) Octanoyl-[acp] <=> [Lipoyl-carrier protein E2]-N6-octanoyl-L-lysine. Octanoyl-[acp] + Lipoyl-carrier protein E2 <=> [Lipoyl-carrier protein E2]-N6-octanoyl-L-lysine + Acyl-carrier protein (R12427, EC 2.3.1.181). Catalysed by lipoyl(octanoyl) transferase: Veis_0471.
(2) [Lipoyl-carrier protein E2]-N6-octanoyl-L-lysine <=> Enzyme N6-(dihydrolipoyl)lysine. [Lipoyl-carrier protein E2]-N6-octanoyl-L-lysine + [Fe-S] cluster scaffold protein carrying a [4Fe-4S]2+ cluster + 2 S-Adenosyl-L-methionine + 2 Reduced [2Fe-2S] ferredoxin + 8 H+ <=> Enzyme N6-(dihydrolipoyl)lysine + [Fe-S] cluster scaffold protein + 2 Hydrogen sulfide + 4 Fe2+ + 2 L-Methionine + 2 5'-Deoxyadenosine + 2 Oxidized [2Fe-2S] ferredoxin (R12423, EC 2.8.1.8). Catalysed by lipoyl synthase: Veis_0470.
(3) From the substrate of step 1: Octanoyl-[acp] <=> [Glycine cleavage system H]-N6-octanoyl-L-lysine. Octanoyl-[acp] + Glycine cleavage system H <=> [Glycine cleavage system H]-N6-octanoyl-L-lysine + Acyl-carrier protein (R12428, EC 2.3.1.181). Catalysed by lipoyl(octanoyl) transferase: Veis_0471.
(4) [Glycine cleavage system H]-N6-octanoyl-L-lysine <=> Dihydrolipoylprotein. [Glycine cleavage system H]-N6-octanoyl-L-lysine + [Fe-S] cluster scaffold protein carrying a [4Fe-4S]2+ cluster + 2 S-Adenosyl-L-methionine + 2 Reduced [2Fe-2S] ferredoxin + 8 H+ <=> Dihydrolipoylprotein + [Fe-S] cluster scaffold protein + 2 Hydrogen sulfide + 4 Fe2+ + 2 L-Methionine + 2 5'-Deoxyadenosine + 2 Oxidized [2Fe-2S] ferredoxin (R12424, EC 2.8.1.8). Catalysed by lipoyl synthase: Veis_0470.

[Reaction sequence 40]
(1) GMP <=> Guanosine. GMP + H2O <=> Guanosine + Orthophosphate (R01227, EC 3.1.3.5). Catalysed by 5'-nucleotidase: Veis_1630; 5'/3'-nucleotidase: Veis_0090.
(2) Guanosine <=> Guanine. Guanosine + Orthophosphate <=> Guanine + alpha-D-Ribose 1-phosphate (R02147, EC 2.4.2.1). Catalysed by purine-nucleoside/S-methyl-5'-thioadenosine phosphorylase / adenosine deaminase: Veis_3820.
(3) Guanine <=> Xanthine. Guanine + H2O <=> Xanthine + Ammonia (R01676, EC 3.5.4.3). Catalysed by guanine deaminase: Veis_1336.
(4) Xanthine <=> Urate. Reaction R02103 (Veis_5002, Veis_5001), as in step 7 of reaction sequence 25.

[Reaction sequence 41]
(1) Ectoine <=> N(alpha)-Acetyl-L-2,4-diaminobutyrate. Ectoine + H2O <=> N(alpha)-Acetyl-L-2,4-diaminobutyrate (R09800, EC 3.5.4.44). Catalysed by ectoine hydrolase: Veis_2149.
(2) N(alpha)-Acetyl-L-2,4-diaminobutyrate <=> L-2,4-Diaminobutanoate. N(alpha)-Acetyl-L-2,4-diaminobutyrate + H2O <=> L-2,4-Diaminobutanoate + Acetate (R09801, EC 3.5.1.125). Catalysed by N2-acetyl-L-2,4-diaminobutanoate deacetylase: Veis_2148.
(3) L-2,4-Diaminobutanoate <=> L-Aspartate 4-semialdehyde. L-Glutamate + L-Aspartate 4-semialdehyde <=> 2-Oxoglutarate + L-2,4-Diaminobutanoate (R06977, EC 2.6.1.76). Catalysed by L-2,4-diaminobutyrate transaminase: Veis_2145.
(4) L-Aspartate 4-semialdehyde <=> L-Aspartate. L-Aspartate 4-semialdehyde + NAD+ + H2O <=> L-Aspartate + NADH + H+ (R09805, EC 1.2.1.-). Catalysed by aspartate-semialdehyde dehydrogenase: Veis_2146.

[Reaction sequence 42]
(1) 1,6-Anhydro-N-acetyl-beta-muramate <=> N-Acetylmuramic acid 6-phosphate. ATP + 1,6-Anhydro-N-acetyl-beta-muramate + H2O <=> ADP + N-Acetylmuramic acid 6-phosphate (R12755, EC 2.7.1.170). Catalysed by anhydro-N-acetylmuramic acid kinase: Veis_2643.
(2) N-Acetylmuramic acid 6-phosphate <=> N-Acetylmuramate. N-Acetylmuramic acid 6-phosphate + H2O <=> N-Acetylmuramate + Orthophosphate (R11785, EC 3.1.3.105). Catalysed by N-acetyl-D-muramate 6-phosphate phosphatase: Veis_3116, Veis_3364.
(3) N-Acetylmuramate <=> N-Acetylmuramic acid alpha-1-phosphate. N-Acetylmuramate + ATP <=> N-Acetylmuramic acid alpha-1-phosphate + ADP (R11024, EC 2.7.1.221). Catalysed by N-acetylmuramate 1-kinase: Veis_4813.
(4) N-Acetylmuramic acid alpha-1-phosphate <=> UDP-N-acetylmuramate. N-Acetylmuramic acid alpha-1-phosphate + UTP <=> UDP-N-acetylmuramate + Diphosphate (R11025, EC 2.7.7.99). Catalysed by N-acetyl-alpha-D-muramate 1-phosphate uridylyltransferase: Veis_0194.

[Reaction sequence 43]
(1) 3-Phospho-D-glycerate <=> 3-Phosphonooxypyruvate. 3-Phospho-D-glycerate + NAD+ <=> 3-Phosphonooxypyruvate + NADH + H+ (R01513, EC 1.1.1.95). Catalysed by D-3-phosphoglycerate dehydrogenase / 2-oxoglutarate reductase: Veis_1307, Veis_2017, Veis_2905, Veis_3989, Veis_4913.
(2) 3-Phosphonooxypyruvate <=> O-Phospho-L-serine. O-Phospho-L-serine + 2-Oxoglutarate <=> 3-Phosphonooxypyruvate + L-Glutamate (R04173, EC 2.6.1.52). Catalysed by phosphoserine aminotransferase: Veis_3120.
(3) O-Phospho-L-serine <=> L-Serine. O-Phospho-L-serine + H2O <=> L-Serine + Orthophosphate (R00582, EC 3.1.3.3). Catalysed by phosphoserine phosphatase: Veis_4883.

[Reaction sequence 44]
(1) Chorismate <=> Prephenate (R01715, EC 5.4.99.5). Catalysed by chorismate mutase / prephenate dehydratase: Veis_3121.
(2) Prephenate <=> Phenylpyruvate. Prephenate <=> Phenylpyruvate + H2O + CO2 (R01373, EC 4.2.1.51). Catalysed by chorismate mutase / prephenate dehydratase: Veis_3121.
(3) Phenylpyruvate <=> L-Phenylalanine. L-Phenylalanine + 2-Oxoglutarate <=> Phenylpyruvate + L-Glutamate (R00694, EC 2.6.1.1, 2.6.1.57, 2.6.1.9). Catalysed by aspartate aminotransferase: Veis_2902; histidinol-phosphate aminotransferase: Veis_4374; aromatic-amino-acid transaminase: Veis_2370.

[Reaction sequence 45]
(1) Chorismate <=> Prephenate. Reaction R01715 (Veis_3121), as in step 1 of reaction sequence 44.
(2) Prephenate <=> 3-(4-Hydroxyphenyl)pyruvate. Prephenate + NAD+ <=> 3-(4-Hydroxyphenyl)pyruvate + CO2 + NADH + H+ (R01728, EC 1.3.1.12). Catalysed by prephenate dehydrogenase: Veis_3122.
(3) 3-(4-Hydroxyphenyl)pyruvate <=> L-Tyrosine. L-Tyrosine + 2-Oxoglutarate <=> 3-(4-Hydroxyphenyl)pyruvate + L-Glutamate (R00734, EC 2.6.1.1, 2.6.1.57, 2.6.1.9). Catalysed by aspartate aminotransferase: Veis_2902; histidinol-phosphate aminotransferase: Veis_4374; aromatic-amino-acid transaminase: Veis_2370.

[Reaction sequence 46]
(1) L-Glutamate <=> L-Glutamyl 5-phosphate. ATP + L-Glutamate <=> ADP + L-Glutamyl 5-phosphate (R00239, EC 2.7.2.11). Catalysed by glutamate 5-kinase: Veis_3914.
(2) L-Glutamyl 5-phosphate <=> L-Glutamate 5-semialdehyde. L-Glutamate 5-semialdehyde + Orthophosphate + NADP+ <=> L-Glutamyl 5-phosphate + NADPH + H+ (R03313, EC 1.2.1.41). Catalysed by glutamate-5-semialdehyde dehydrogenase: Veis_0963.
(3) L-Glutamate 5-semialdehyde <=> (S)-1-Pyrroline-5-carboxylate. L-Glutamate 5-semialdehyde <=> (S)-1-Pyrroline-5-carboxylate + H2O (R03314). Non-enzymatic.
(4) (S)-1-Pyrroline-5-carboxylate <=> L-Proline. L-Proline + NADP+ <=> (S)-1-Pyrroline-5-carboxylate + NADPH + H+ (R01251, EC 1.5.1.2). Catalysed by pyrroline-5-carboxylate reductase: Veis_2325.

[Reaction sequence 47]
(1) Choline <=> Betaine aldehyde. Choline + Acceptor <=> Betaine aldehyde + Reduced acceptor (R01025, EC 1.1.99.1). Catalysed by choline dehydrogenase: Veis_3226.
(2) Betaine aldehyde <=> Betaine. Betaine aldehyde + NAD+ + H2O <=> Betaine + NADH + 2 H+ (R02565, EC 1.2.1.8). Catalysed by betaine-aldehyde dehydrogenase: Veis_1939. Alternatively: Betaine aldehyde + NADP+ + H2O <=> Betaine + NADPH + 2 H+ (R02566, EC 1.2.1.8). Catalysed by betaine-aldehyde dehydrogenase: Veis_1939.

[Reaction sequence 48]
(1) Nitrate <=> Nitrite. Nitrite + Acceptor + H2O <=> Nitrate + Reduced acceptor (R00798, EC 1.7.99.-). Catalysed by assimilatory nitrate reductase catalytic subunit: Veis_2595.
(2) Nitrite <=> Ammonia. Ammonia + 3 NAD+ + 2 H2O <=> Nitrite + 3 NADH + 3 H+ (R00787, EC 1.7.1.4). Catalysed by nitrite reductase [NAD(P)H] small subunit: Veis_2594; nitrite reductase [NAD(P)H] large subunit: Veis_2593. Alternatively: Ammonia + 3 NADP+ + 2 H2O <=> Nitrite + 3 NADPH + 3 H+ (R00789, EC 1.7.1.4). Catalysed by nitrite reductase [NAD(P)H] small subunit: Veis_2594; nitrite reductase [NAD(P)H] large subunit: Veis_2593.

Name of this pathway: Metabolic pathways - Verminephrobacter eiseniae
KEGG pathway vei01100
